Mada85 (Talon-Jost/SynCom): L-arginine biosynthesis III (via N-acetyl-L-citrulline)
Organism: an organism or community that the file does not name
8 reactions and 9 genes.

1. hydrogen-carbonate:L-glutamine amido-ligase (ADP-forming, carbamate-phosphorylating) (rxn00414_c0), EC 6.3.5.5, 2.7.2.9
   H2O + 2 ATP + L-Glutamine + H2CO3 -> Phosphate + 2 H+ + 2 ADP + L-Glutamate + Carbamoylphosphate  (cytosol)
   Genes: gnl_DSMZ_unitig_0_quiver_consensus_1835016_1831717 and gnl_DSMZ_unitig_0_quiver_consensus_1836146_1835043

2. Acetyl-CoA:L-glutamate N-acetyltransferase (rxn00192_c0), EC 2.3.1.1
   L-Glutamate + Acetyl-CoA -> H+ + CoA + N-Acetyl-L-glutamate  (cytosol)
   Genes: gnl_DSMZ_unitig_0_quiver_consensus_1898524_1897376

3. ATP:N-acetyl-L-glutamate 5-phosphotransferase (rxn01917_c0), EC 2.7.2.8
   ATP + N-Acetyl-L-glutamate <-> ADP + n-acetylglutamyl-phosphate  (cytosol)
   Genes: gnl_DSMZ_unitig_0_quiver_consensus_1897304_1896444

4. N-acetyl-L-glutamate-5-semialdehyde:NADP+ 5-oxidoreductase (phosphrylating) (rxn02465_c0), EC 1.2.1.38
   Phosphate + NADP + 2-Acetamido-5-oxopentanoate <-> H+ + NADPH + n-acetylglutamyl-phosphate  (cytosol)
   Genes: gnl_DSMZ_unitig_0_quiver_consensus_1899561_1898524

5. N2-Acetyl-L-ornithine:2-oxoglutarate aminotransferase (rxn01637_c0), EC 2.6.1.11, 2.6.1.69
   2-Oxoglutarate + N-Acetylornithine <-> L-Glutamate + 2-Acetamido-5-oxopentanoate  (cytosol)
   Genes: gnl_DSMZ_unitig_0_quiver_consensus_1896369_1895233 or gnl_DSMZ_unitig_0_quiver_consensus_3159520_3160728

6. L-Citrulline:L-aspartate ligase (AMP-forming) (rxn01434_c0), EC 6.3.4.5
   ATP + L-Aspartate + Citrulline -> PPi + 2 H+ + AMP + L-Argininosuccinate  (cytosol)
   Genes: gnl_DSMZ_unitig_0_quiver_consensus_1946682_1948106

7. 2-(Nomega-L-arginino)succinate arginine-lyase (fumarate-forming) (rxn00802_c0), EC 4.3.2.1
   L-Argininosuccinate <-> Fumarate + L-Arginine  (cytosol)
   Genes: gnl_DSMZ_unitig_0_quiver_consensus_1893723_1892323

8. rxn07456 (rxn07456_c0), EC 6.3.5.5, 2.7.2.9
   NH3 + 2 ATP + H2CO3 -> Phosphate + 2 H+ + 2 ADP + Carbamoylphosphate  (cytosol)
   Genes: gnl_DSMZ_unitig_0_quiver_consensus_1835016_1831717 and gnl_DSMZ_unitig_0_quiver_consensus_1836146_1835043

Genes: gnl_DSMZ_unitig_0_quiver_consensus_1898524_1897376, gnl_DSMZ_unitig_0_quiver_consensus_1835016_1831717, gnl_DSMZ_unitig_0_quiver_consensus_1836146_1835043, gnl_DSMZ_unitig_0_quiver_consensus_1893723_1892323, gnl_DSMZ_unitig_0_quiver_consensus_1946682_1948106, gnl_DSMZ_unitig_0_quiver_consensus_1896369_1895233, gnl_DSMZ_unitig_0_quiver_consensus_3159520_3160728, gnl_DSMZ_unitig_0_quiver_consensus_1897304_1896444, gnl_DSMZ_unitig_0_quiver_consensus_1899561_1898524